Pathway: Biosynthesis of amino acids - Nostoc sphaeroides
KEGG pathway nsh01230
Organism: Nostoc sphaeroides (Prokaryotes > Bacteria > Cyanobacteriota > Nostoc)
Derived from the reference map by orthology, which does not show that the pathway is active here.
Class: Pathway map

This map presents a modular architecture of the biosynthesis pathways of twenty amino acids, which may be viewed as consisting of the core part and its extensions. The core part is the KEGG module for conversion of three-carbon compounds from glyceraldehyde-3P to pyruvate, together with the pathways around serine and glycine. This KEGG module is the most conserved one in the KEGG MODULE database and is found in almost all the completely sequenced genomes. The extensions are the pathways containing the reaction modules RM001, RM033, RM032, and RM002 for biosynthesis of branched-chain amino acids (left) and basic amino acids (bottom), and the pathways for biosynthesis of histidine and aromatic amino acids (top right). It is interesting to note that the so-called essential amino acids that cannot be synthesized in human and other organisms generally appear in these extensions. Furthermore, the bottom extension of basic amino acids appears to be most divergent containing multiple pathways for lysine biosynthesis and multiple gene sets for arginine biosynthesis.

## Lysine biosynthesis, DAP aminotransferase pathway, aspartate => lysine (module M00527, complete in this genome)
1. L-Aspartate => 4-Phospho-L-aspartate. ATP + L-Aspartate <=> ADP + 4-Phospho-L-aspartate (R00480, EC 2.7.2.4). Catalysed by aspartate kinase: GXM_00054.
2. 4-Phospho-L-aspartate => L-Aspartate 4-semialdehyde. L-Aspartate 4-semialdehyde + Orthophosphate + NADP+ <=> 4-Phospho-L-aspartate + NADPH + H+ (R02291, EC 1.2.1.11). Catalysed by aspartate-semialdehyde dehydrogenase: GXM_03498.
3. L-Aspartate 4-semialdehyde => (2S,4S)-4-Hydroxy-2,3,4,5-tetrahydrodipicolinate. L-Aspartate 4-semialdehyde + Pyruvate <=> (2S,4S)-4-Hydroxy-2,3,4,5-tetrahydrodipicolinate + H2O (R10147, EC 4.3.3.7). Catalysed by 4-hydroxy-tetrahydrodipicolinate synthase: GXM_03497.
4. (2S,4S)-4-Hydroxy-2,3,4,5-tetrahydrodipicolinate => 2,3,4,5-Tetrahydrodipicolinate. 2,3,4,5-Tetrahydrodipicolinate + NAD+ + H2O <=> (2S,4S)-4-Hydroxy-2,3,4,5-tetrahydrodipicolinate + NADH + H+ (R04198, EC 1.17.1.8). Catalysed by 4-hydroxy-tetrahydrodipicolinate reductase: GXM_04236. Alternatively: 2,3,4,5-Tetrahydrodipicolinate + NADP+ + H2O <=> (2S,4S)-4-Hydroxy-2,3,4,5-tetrahydrodipicolinate + NADPH + H+ (R04199, EC 1.17.1.8). Catalysed by 4-hydroxy-tetrahydrodipicolinate reductase: GXM_04236.
5. 2,3,4,5-Tetrahydrodipicolinate => LL-2,6-Diaminoheptanedioate. LL-2,6-Diaminoheptanedioate + 2-Oxoglutarate <=> 2,3,4,5-Tetrahydrodipicolinate + L-Glutamate + H2O (R07613, EC 2.6.1.83). Catalysed by LL-diaminopimelate aminotransferase: GXM_02567, GXM_04475.
6. LL-2,6-Diaminoheptanedioate <=> meso-2,6-Diaminoheptanedioate (R02735, EC 5.1.1.7). Catalysed by diaminopimelate epimerase: GXM_01262.
7. meso-2,6-Diaminoheptanedioate => L-Lysine. meso-2,6-Diaminoheptanedioate <=> L-Lysine + CO2 (R00451, EC 4.1.1.20). Catalysed by diaminopimelate decarboxylase: GXM_01425.

## Glycolysis, core module involving three-carbon compounds (module M00002, complete in this genome)
1. Glycerone phosphate <=> D-Glyceraldehyde 3-phosphate. D-Glyceraldehyde 3-phosphate <=> Glycerone phosphate (R01015, EC 5.3.1.1). Catalysed by triosephosphate isomerase (TIM): GXM_04790.
2. D-Glyceraldehyde 3-phosphate <=> 3-Phospho-D-glyceroyl phosphate. D-Glyceraldehyde 3-phosphate + Orthophosphate + NAD+ <=> 3-Phospho-D-glyceroyl phosphate + NADH + H+ (R01061, EC 1.2.1.12, 1.2.1.59). Catalysed by glyceraldehyde 3-phosphate dehydrogenase (phosphorylating): GXM_05892; glyceraldehyde-3-phosphate dehydrogenase (NAD(P)+) (phosphorylating): GXM_00760. Alternatively: D-Glyceraldehyde 3-phosphate + Orthophosphate + NADP+ <=> 3-Phospho-D-glyceroyl phosphate + NADPH + H+ (R01063, EC 1.2.1.59). Catalysed by glyceraldehyde-3-phosphate dehydrogenase (NAD(P)+) (phosphorylating): GXM_00760.
3. 3-Phospho-D-glyceroyl phosphate <=> 3-Phospho-D-glycerate. ATP + 3-Phospho-D-glycerate <=> ADP + 3-Phospho-D-glyceroyl phosphate (R01512, EC 2.7.2.3). Catalysed by phosphoglycerate kinase: GXM_00688.
4. 3-Phospho-D-glycerate <=> 2-Phospho-D-glycerate. 2-Phospho-D-glycerate <=> 3-Phospho-D-glycerate (R01518, EC 5.4.2.12). Catalysed by 2,3-bisphosphoglycerate-independent phosphoglycerate mutase: GXM_04688.
5. 2-Phospho-D-glycerate <=> Phosphoenolpyruvate. 2-Phospho-D-glycerate <=> Phosphoenolpyruvate + H2O (R00658, EC 4.2.1.11). Catalysed by enolase 1/2/3: GXM_05110.
6. Phosphoenolpyruvate => Pyruvate. ATP + Pyruvate <=> ADP + Phosphoenolpyruvate (R00200, EC 2.7.1.40). Catalysed by pyruvate kinase: GXM_04938, GXM_05890.

## Tryptophan biosynthesis, chorismate => tryptophan (module M00023, complete in this genome)
1. Chorismate => Anthranilate. Chorismate + Ammonia <=> Anthranilate + Pyruvate + H2O (R00985, EC 4.1.3.27). Catalysed by anthranilate synthase component I: GXM_02122; anthranilate synthase component II: GXM_04169; anthranilate synthase: GXM_02320. Alternatively: Chorismate + L-Glutamine <=> Anthranilate + Pyruvate + L-Glutamate (R00986, EC 4.1.3.27). Catalysed by anthranilate synthase component I: GXM_02122; anthranilate synthase component II: GXM_04169; anthranilate synthase: GXM_02320.
2. Anthranilate => N-(5-Phospho-D-ribosyl)anthranilate. N-(5-Phospho-D-ribosyl)anthranilate + Diphosphate <=> Anthranilate + 5-Phospho-alpha-D-ribose 1-diphosphate (R01073, EC 2.4.2.18). Catalysed by anthranilate phosphoribosyltransferase: GXM_02326.
3. N-(5-Phospho-D-ribosyl)anthranilate <=> 1-(2-Carboxyphenylamino)-1-deoxy-D-ribulose 5-phosphate (R03509, EC 5.3.1.24). Catalysed by phosphoribosylanthranilate isomerase: GXM_04000.
4. 1-(2-Carboxyphenylamino)-1-deoxy-D-ribulose 5-phosphate => Indoleglycerol phosphate. 1-(2-Carboxyphenylamino)-1-deoxy-D-ribulose 5-phosphate <=> Indoleglycerol phosphate + CO2 + H2O (R03508, EC 4.1.1.48). Catalysed by indole-3-glycerol phosphate synthase: GXM_02321, GXM_06727.
5. Indoleglycerol phosphate => L-Tryptophan. L-Serine + Indoleglycerol phosphate <=> L-Tryptophan + D-Glyceraldehyde 3-phosphate + H2O (R02722, EC 4.2.1.20). Catalysed by tryptophan synthase alpha chain: GXM_02180, GXM_02324; tryptophan synthase beta chain: GXM_02325, GXM_06131.

## Threonine biosynthesis, aspartate => homoserine => threonine (module M00018, complete in this genome)
1. L-Aspartate => 4-Phospho-L-aspartate. Reaction R00480 (GXM_00054), as in step 1 of module M00527.
2. 4-Phospho-L-aspartate => L-Aspartate 4-semialdehyde. Reaction R02291 (GXM_03498), as in step 2 of module M00527.
3. L-Aspartate 4-semialdehyde => L-Homoserine. L-Homoserine + NAD+ <=> L-Aspartate 4-semialdehyde + NADH + H+ (R01773, EC 1.1.1.3). Catalysed by homoserine dehydrogenase: GXM_04834. Alternatively: L-Homoserine + NADP+ <=> L-Aspartate 4-semialdehyde + NADPH + H+ (R01775, EC 1.1.1.3). Catalysed by homoserine dehydrogenase: GXM_04834.
4. L-Homoserine => O-Phospho-L-homoserine. ATP + L-Homoserine <=> ADP + O-Phospho-L-homoserine (R01771, EC 2.7.1.39). Catalysed by homoserine kinase: GXM_06393.
5. O-Phospho-L-homoserine => L-Threonine. O-Phospho-L-homoserine + H2O <=> L-Threonine + Orthophosphate (R01466, EC 4.2.3.1). Catalysed by threonine synthase: GXM_02401, GXM_02409.

## Ornithine biosynthesis, glutamate => ornithine (module M00028, complete in this genome)
1. L-Glutamate => N-Acetyl-L-glutamate. Acetyl-CoA + L-Glutamate <=> CoA + N-Acetyl-L-glutamate (R00259, EC 2.3.1.1). Catalysed by amino-acid N-acetyltransferase: GXM_03663; glutamate N-acetyltransferase / amino-acid N-acetyltransferase: GXM_06827, GXM_07433.
2. N-Acetyl-L-glutamate => N-Acetyl-L-glutamate 5-phosphate. ATP + N-Acetyl-L-glutamate <=> ADP + N-Acetyl-L-glutamate 5-phosphate (R02649, EC 2.7.2.8). Catalysed by acetylglutamate kinase: GXM_01515.
3. N-Acetyl-L-glutamate 5-phosphate => N-Acetyl-L-glutamate 5-semialdehyde. N-Acetyl-L-glutamate 5-semialdehyde + Orthophosphate + NADP+ <=> N-Acetyl-L-glutamate 5-phosphate + NADPH + H+ (R03443, EC 1.2.1.38). Catalysed by N-acetyl-gamma-glutamyl-phosphate reductase: GXM_05111, GXM_06093.
4. N-Acetyl-L-glutamate 5-semialdehyde => N-Acetylornithine. N-Acetylornithine + 2-Oxoglutarate <=> N-Acetyl-L-glutamate 5-semialdehyde + L-Glutamate (R02283, EC 2.6.1.11). Catalysed by acetylornithine/N-succinyldiaminopimelate aminotransferase: GXM_00446.
5. N-Acetylornithine => L-Ornithine. N-Acetylornithine + L-Glutamate <=> L-Ornithine + N-Acetyl-L-glutamate (R02282, EC 2.3.1.35). Catalysed by glutamate N-acetyltransferase / amino-acid N-acetyltransferase: GXM_06827, GXM_07433.

## Citrate cycle, first carbon oxidation, oxaloacetate => 2-oxoglutarate (module M00010, complete in this genome)
1. Oxaloacetate + Acetyl-CoA => Citrate. Citrate + CoA <=> Acetyl-CoA + H2O + Oxaloacetate (R00351, EC 2.3.3.1, 2.3.3.5). Catalysed by citrate synthase: GXM_04067.
2. Citrate => Isocitrate. Citrate <=> cis-Aconitate + H2O (R01325, EC 4.2.1.3). Catalysed by aconitate hydratase 2 / 2-methylisocitrate dehydratase: GXM_00481. Then: Isocitrate <=> cis-Aconitate + H2O (R01900, EC 4.2.1.3). Catalysed by aconitate hydratase 2 / 2-methylisocitrate dehydratase: GXM_00481. Alternatively: Citrate <=> Isocitrate (R01324, EC 4.2.1.3). Catalysed by aconitate hydratase 2 / 2-methylisocitrate dehydratase: GXM_00481.
3. Isocitrate => 2-Oxoglutarate. Isocitrate + NADP+ <=> Oxalosuccinate + NADPH + H+ (R01899, EC 1.1.1.42). Catalysed by isocitrate dehydrogenase: GXM_05420. Then: Oxalosuccinate <=> 2-Oxoglutarate + CO2 (R00268, EC 1.1.1.42). Catalysed by isocitrate dehydrogenase: GXM_05420. Alternatively: Isocitrate + NADP+ <=> 2-Oxoglutarate + CO2 + NADPH + H+ (R00267, EC 1.1.1.42). Catalysed by isocitrate dehydrogenase: GXM_05420.

## Proline biosynthesis, glutamate => proline (module M00015, complete in this genome)
1. L-Glutamate => L-Glutamyl 5-phosphate. ATP + L-Glutamate <=> ADP + L-Glutamyl 5-phosphate (R00239, EC 2.7.2.11). Catalysed by glutamate 5-kinase: GXM_00947.
2. L-Glutamyl 5-phosphate => L-Glutamate 5-semialdehyde. L-Glutamate 5-semialdehyde + Orthophosphate + NADP+ <=> L-Glutamyl 5-phosphate + NADPH + H+ (R03313, EC 1.2.1.41). Catalysed by glutamate-5-semialdehyde dehydrogenase: GXM_01460, GXM_01798.
3. L-Glutamate 5-semialdehyde => (S)-1-Pyrroline-5-carboxylate. L-Glutamate 5-semialdehyde <=> (S)-1-Pyrroline-5-carboxylate + H2O (R03314). Non-enzymatic.
4. (S)-1-Pyrroline-5-carboxylate => L-Proline. L-Proline + NADP+ <=> (S)-1-Pyrroline-5-carboxylate + NADPH + H+ (R01251, EC 1.5.1.2). Catalysed by pyrroline-5-carboxylate reductase: GXM_03987.

## Arginine biosynthesis, ornithine => arginine (module M00844, complete in this genome)
1. Carbamoyl phosphate + L-Ornithine => L-Citrulline. Carbamoyl phosphate + L-Ornithine <=> Orthophosphate + L-Citrulline (R01398, EC 2.1.3.3). Catalysed by ornithine carbamoyltransferase: GXM_02901.
2. L-Citrulline + L-Aspartate => N-(L-Arginino)succinate. ATP + L-Citrulline + L-Aspartate <=> AMP + Diphosphate + N-(L-Arginino)succinate (R01954, EC 6.3.4.5). Catalysed by argininosuccinate synthase: GXM_04286.
3. N-(L-Arginino)succinate => L-Arginine + Fumarate. N-(L-Arginino)succinate <=> Fumarate + L-Arginine (R01086, EC 4.3.2.1). Catalysed by argininosuccinate lyase: GXM_03813.

## Cysteine biosynthesis, serine => cysteine (module M00021, complete in this genome)
1. L-Serine => O-Acetyl-L-serine. L-Serine + Acetyl-CoA <=> O-Acetyl-L-serine + CoA (R00586, EC 2.3.1.30). Catalysed by serine O-acetyltransferase: GXM_00409, GXM_00593, GXM_00783, GXM_03566.
2. O-Acetyl-L-serine + Hydrogen sulfide => L-Cysteine. O-Acetyl-L-serine + Hydrogen sulfide <=> L-Cysteine + Acetate (R00897, EC 2.5.1.47). Catalysed by cysteine synthase: GXM_00921, GXM_02170, GXM_02790, GXM_03568.

## Valine/isoleucine biosynthesis, pyruvate => valine / 2-oxobutanoate => isoleucine (module M00019, partly present)
1. Pyruvate => (S)-2-Acetolactate. (S)-2-Acetolactate + CO2 <=> 2 Pyruvate (R00226, EC 2.2.1.6). Catalysed by acetolactate synthase I/II/III large subunit: GXM_01338, GXM_01839; acetolactate synthase I/III small subunit: GXM_03690.
2. (S)-2-Acetolactate <=> 3-Hydroxy-3-methyl-2-oxobutanoic acid (R05071, EC 1.1.1.86). Catalysed by ketol-acid reductoisomerase: GXM_04471.
3. 3-Hydroxy-3-methyl-2-oxobutanoic acid => (R)-2,3-Dihydroxy-3-methylbutanoate. (R)-2,3-Dihydroxy-3-methylbutanoate + NADP+ <=> 3-Hydroxy-3-methyl-2-oxobutanoic acid + NADPH + H+ (R04440, EC 1.1.1.86). Catalysed by ketol-acid reductoisomerase: GXM_04471.
* Alternative to steps 2-3: (S)-2-Acetolactate => (R)-2,3-Dihydroxy-3-methylbutanoate. (R)-2,3-Dihydroxy-3-methylbutanoate + NADP+ <=> (S)-2-Acetolactate + NADPH + H+ (R04439, EC 1.1.1.86). Catalysed by ketol-acid reductoisomerase: GXM_04471.
4. (R)-2,3-Dihydroxy-3-methylbutanoate => 3-Methyl-2-oxobutanoic acid. (R)-2,3-Dihydroxy-3-methylbutanoate <=> 3-Methyl-2-oxobutanoic acid + H2O (R04441, EC 4.2.1.9). Catalysed by dihydroxy-acid dehydratase: GXM_02924, GXM_07316, GXM_09902.
5. 3-Methyl-2-oxobutanoic acid <=> L-Valine. Reaction R01214. No gene is listed for this step.
6. New starting compound: 2-Oxobutanoate => (S)-2-Aceto-2-hydroxybutanoate. Pyruvate + 2-Oxobutanoate <=> (S)-2-Aceto-2-hydroxybutanoate + CO2 (R08648, EC 2.2.1.6). Catalysed by acetolactate synthase I/II/III large subunit: GXM_01338, GXM_01839; acetolactate synthase I/III small subunit: GXM_03690.
7. (S)-2-Aceto-2-hydroxybutanoate <=> (R)-3-Hydroxy-3-methyl-2-oxopentanoate (R05069, EC 1.1.1.86). Catalysed by ketol-acid reductoisomerase: GXM_04471.
8. (R)-3-Hydroxy-3-methyl-2-oxopentanoate => (R)-2,3-Dihydroxy-3-methylpentanoate. (R)-2,3-Dihydroxy-3-methylpentanoate + NADP+ <=> (R)-3-Hydroxy-3-methyl-2-oxopentanoate + NADPH + H+ (R05068, EC 1.1.1.86). Catalysed by ketol-acid reductoisomerase: GXM_04471.
9. (R)-2,3-Dihydroxy-3-methylpentanoate => (S)-3-Methyl-2-oxopentanoic acid. (R)-2,3-Dihydroxy-3-methylpentanoate <=> (S)-3-Methyl-2-oxopentanoic acid + H2O (R05070, EC 4.2.1.9). Catalysed by dihydroxy-acid dehydratase: GXM_02924, GXM_07316, GXM_09902.
10. (S)-3-Methyl-2-oxopentanoic acid <=> L-Isoleucine. Reaction R02199. No gene is listed for this step.

## Histidine biosynthesis, PRPP => histidine (module M00026, partly present)
1. 5-Phospho-alpha-D-ribose 1-diphosphate => 1-(5-Phospho-D-ribosyl)-ATP. 1-(5-Phospho-D-ribosyl)-ATP + Diphosphate <=> ATP + 5-Phospho-alpha-D-ribose 1-diphosphate (R01071, EC 2.4.2.17). Catalysed by ATP phosphoribosyltransferase: GXM_03204; ATP phosphoribosyltransferase regulatory subunit: GXM_00987.
2. 1-(5-Phospho-D-ribosyl)-ATP => Phosphoribosyl-AMP. 1-(5-Phospho-D-ribosyl)-ATP + H2O <=> Phosphoribosyl-AMP + Diphosphate (R04035, EC 3.6.1.31). Catalysed by phosphoribosyl-AMP cyclohydrolase / phosphoribosyl-ATP pyrophosphohydrolase: GXM_00305.
3. Phosphoribosyl-AMP => 5-(5-Phospho-D-ribosylaminoformimino)-1-(5-phosphoribosyl)-imidazole-4-carboxamide. Phosphoribosyl-AMP + H2O <=> 5-(5-Phospho-D-ribosylaminoformimino)-1-(5-phosphoribosyl)-imidazole-4-carboxamide (R04037, EC 3.5.4.19). Catalysed by phosphoribosyl-AMP cyclohydrolase / phosphoribosyl-ATP pyrophosphohydrolase: GXM_00305.
4. 5-(5-Phospho-D-ribosylaminoformimino)-1-(5-phosphoribosyl)-imidazole-4-carboxamide <=> N-(5'-Phospho-D-1'-ribulosylformimino)-5-amino-1-(5''-phospho-D-ribosyl)-4-imidazolecarboxamide (R04640, EC 5.3.1.16). Catalysed by phosphoribosylformimino-5-aminoimidazole carboxamide ribotide isomerase: GXM_04599.
5. N-(5'-Phospho-D-1'-ribulosylformimino)-5-amino-1-(5''-phospho-D-ribosyl)-4-imidazolecarboxamide => D-erythro-1-(Imidazol-4-yl)glycerol 3-phosphate. N-(5'-Phospho-D-1'-ribulosylformimino)-5-amino-1-(5''-phospho-D-ribosyl)-4-imidazolecarboxamide + L-Glutamine <=> D-erythro-1-(Imidazol-4-yl)glycerol 3-phosphate + 1-(5'-Phosphoribosyl)-5-amino-4-imidazolecarboxamide + L-Glutamate (R04558, EC 4.3.2.10). Catalysed by imidazole glycerol-phosphate synthase subunit HisF: GXM_04751; imidazole glycerol-phosphate synthase subunit HisH: GXM_02600.
6. D-erythro-1-(Imidazol-4-yl)glycerol 3-phosphate => 3-(Imidazol-4-yl)-2-oxopropyl phosphate. D-erythro-1-(Imidazol-4-yl)glycerol 3-phosphate <=> 3-(Imidazol-4-yl)-2-oxopropyl phosphate + H2O (R03457, EC 4.2.1.19). Catalysed by imidazoleglycerol-phosphate dehydratase: GXM_05470.
7. 3-(Imidazol-4-yl)-2-oxopropyl phosphate => L-Histidinol phosphate. L-Histidinol phosphate + 2-Oxoglutarate <=> 3-(Imidazol-4-yl)-2-oxopropyl phosphate + L-Glutamate (R03243, EC 2.6.1.9). Catalysed by histidinol-phosphate aminotransferase: GXM_02509, GXM_03472.
8. L-Histidinol phosphate => L-Histidinol. Reaction R03013. No gene is listed for this step.
9. L-Histidinol => L-Histidinal. L-Histidinol + NAD+ <=> L-Histidinal + NADH + H+ (R03012, EC 1.1.1.23). Catalysed by histidinol dehydrogenase: GXM_02616.
10. L-Histidinal => L-Histidine. L-Histidinal + H2O + NAD+ <=> L-Histidine + NADH + H+ (R01163, EC 1.1.1.23). Catalysed by histidinol dehydrogenase: GXM_02616.

## Shikimate pathway, phosphoenolpyruvate + erythrose-4P => chorismate (module M00022, partly present)
1. Phosphoenolpyruvate + D-Erythrose 4-phosphate => 2-Dehydro-3-deoxy-D-arabino-heptonate 7-phosphate. Phosphoenolpyruvate + D-Erythrose 4-phosphate + H2O <=> 2-Dehydro-3-deoxy-D-arabino-heptonate 7-phosphate + Orthophosphate (R01826, EC 2.5.1.54). Catalysed by 3-deoxy-7-phosphoheptulonate synthase: GXM_00259; 3-deoxy-7-phosphoheptulonate synthase: GXM_02327, GXM_02583, GXM_06264.
2. 2-Dehydro-3-deoxy-D-arabino-heptonate 7-phosphate => 3-Dehydroquinate. 2-Dehydro-3-deoxy-D-arabino-heptonate 7-phosphate <=> 3-Dehydroquinate + Orthophosphate (R03083, EC 4.2.3.4). Catalysed by 3-dehydroquinate synthase: GXM_02319, GXM_03334.
3. 3-Dehydroquinate => 3-Dehydroshikimate. 3-Dehydroquinate <=> 3-Dehydroshikimate + H2O (R03084, EC 4.2.1.10). Catalysed by 3-dehydroquinate dehydratase II: GXM_03240.
4. 3-Dehydroshikimate => Shikimate. Reaction R02413. No gene is listed for this step.
5. Shikimate => Shikimate 3-phosphate. ATP + Shikimate <=> ADP + Shikimate 3-phosphate (R02412, EC 2.7.1.71). Catalysed by shikimate kinase: GXM_01514.
6. Shikimate 3-phosphate => 5-O-(1-Carboxyvinyl)-3-phosphoshikimate. Phosphoenolpyruvate + Shikimate 3-phosphate <=> Orthophosphate + 5-O-(1-Carboxyvinyl)-3-phosphoshikimate (R03460, EC 2.5.1.19). Catalysed by 3-phosphoshikimate 1-carboxyvinyltransferase: GXM_02369.
7. 5-O-(1-Carboxyvinyl)-3-phosphoshikimate => Chorismate. 5-O-(1-Carboxyvinyl)-3-phosphoshikimate <=> Chorismate + Orthophosphate (R01714, EC 4.2.3.5). Catalysed by chorismate synthase: GXM_03903.

## Phenylalanine biosynthesis, chorismate => phenylpyruvate => phenylalanine (module M00024, partly present)
1. Chorismate <=> Prephenate (R01715, EC 5.4.99.5). Catalysed by chorismate mutase: GXM_04965; chorismate mutase / prephenate dehydrogenase: GXM_02317.
2. Prephenate => Phenylpyruvate. Prephenate <=> Phenylpyruvate + H2O + CO2 (R01373, EC 4.2.1.51). Catalysed by prephenate dehydratase: GXM_03071.
3. Phenylpyruvate => L-Phenylalanine. L-Phenylalanine + 2-Oxoglutarate <=> Phenylpyruvate + L-Glutamate (R00694, EC 2.6.1.1, 2.6.1.9). Catalysed by aspartate aminotransferase: GXM_01824; histidinol-phosphate aminotransferase: GXM_02509, GXM_03472.

## Tyrosine biosynthesis, chorismate => HPP => tyrosine (module M00025, partly present)
1. Chorismate => Prephenate. Reaction R01715 (GXM_04965, GXM_02317), as in step 1 of module M00024.
2. Prephenate => 3-(4-Hydroxyphenyl)pyruvate. Prephenate + NAD+ <=> 3-(4-Hydroxyphenyl)pyruvate + CO2 + NADH + H+ (R01728, EC 1.3.1.12). Catalysed by chorismate mutase / prephenate dehydrogenase: GXM_02317.
3. 3-(4-Hydroxyphenyl)pyruvate => L-Tyrosine. L-Tyrosine + 2-Oxoglutarate <=> 3-(4-Hydroxyphenyl)pyruvate + L-Glutamate (R00734, EC 2.6.1.1, 2.6.1.9). Catalysed by aspartate aminotransferase: GXM_01824; histidinol-phosphate aminotransferase: GXM_02509, GXM_03472.

## Pentose phosphate pathway, non-oxidative phase, fructose-6P => ribose-5P (module M00007, partly present)
1. D-Fructose 6-phosphate + D-Glyceraldehyde 3-phosphate <=> D-Erythrose 4-phosphate + D-Xylulose 5-phosphate. Reaction R01067. No gene is listed for this step.
2. D-Erythrose 4-phosphate + D-Fructose 6-phosphate <=> Sedoheptulose 7-phosphate + D-Glyceraldehyde 3-phosphate. Sedoheptulose 7-phosphate + D-Glyceraldehyde 3-phosphate <=> D-Erythrose 4-phosphate + D-Fructose 6-phosphate (R08575, EC 2.2.1.2). Catalysed by transaldolase: GXM_00108, GXM_05793, GXM_05889.
3. Sedoheptulose 7-phosphate + D-Glyceraldehyde 3-phosphate <=> D-Ribose 5-phosphate + D-Xylulose 5-phosphate. Reaction R01641. No gene is listed for this step.
4. D-Xylulose 5-phosphate <=> D-Ribulose 5-phosphate. D-Ribulose 5-phosphate <=> D-Xylulose 5-phosphate (R01529, EC 5.1.3.1). Catalysed by ribulose-phosphate 3-epimerase: GXM_06297.
5. D-Ribulose 5-phosphate <=> D-Ribose 5-phosphate. D-Ribose 5-phosphate <=> D-Ribulose 5-phosphate (R01056, EC 5.3.1.6). Catalysed by ribose 5-phosphate isomerase A: GXM_05159.

## Isoleucine biosynthesis, pyruvate => 2-oxobutanoate (module M00535, partly present)
1. Pyruvate => (R)-2-Methylmalate. Reaction R07399. No gene is listed for this step.
2. (R)-2-Methylmalate => 2-Methylmaleate. (R)-2-Methylmalate <=> 2-Methylmaleate + H2O (R03896, EC 4.2.1.35). Catalysed by 3-isopropylmalate/(R)-2-methylmalate dehydratase large subunit: GXM_01449; 3-isopropylmalate/(R)-2-methylmalate dehydratase small subunit: GXM_01448.
3. 2-Methylmaleate => D-erythro-3-Methylmalate. 2-Methylmaleate + H2O <=> D-erythro-3-Methylmalate (R03898, EC 4.2.1.35). Catalysed by 3-isopropylmalate/(R)-2-methylmalate dehydratase large subunit: GXM_01449; 3-isopropylmalate/(R)-2-methylmalate dehydratase small subunit: GXM_01448.
4. D-erythro-3-Methylmalate => 2-Oxobutanoate. 2-Oxobutanoate + CO2 + NADH + H+ <=> D-erythro-3-Methylmalate + NAD+ (R00994, EC 1.1.1.85). Catalysed by 3-isopropylmalate dehydrogenase: GXM_04900.

## Formaldehyde assimilation, ribulose monophosphate pathway (module M00345, partly present)
1. D-Ribulose 5-phosphate + Formaldehyde <=> D-arabino-Hex-3-ulose 6-phosphate. Reaction R05338. No gene is listed for this step.
2. D-arabino-Hex-3-ulose 6-phosphate <=> D-Fructose 6-phosphate. Reaction R05339. No gene is listed for this step.
3. D-Fructose 6-phosphate <=> D-Fructose 1,6-bisphosphate. ATP + D-Fructose 6-phosphate <=> ADP + D-Fructose 1,6-bisphosphate (R00756, EC 2.7.1.11). Catalysed by ATP-dependent phosphofructokinase / diphosphate-dependent phosphofructokinase: GXM_01918, GXM_09278.
4. D-Fructose 1,6-bisphosphate <=> D-Glyceraldehyde 3-phosphate. D-Fructose 1,6-bisphosphate <=> Glycerone phosphate + D-Glyceraldehyde 3-phosphate (R01068, EC 4.1.2.13). Catalysed by fructose-bisphosphate aldolase, class II: GXM_06716; fructose-bisphosphate aldolase, class I: GXM_01828.

## Further reactions
* N-Succinyl-2-L-amino-6-oxoheptanedioate => N-Succinyl-LL-2,6-diaminoheptanedioate. N-Succinyl-LL-2,6-diaminoheptanedioate + 2-Oxoglutarate <=> N-Succinyl-2-L-amino-6-oxoheptanedioate + L-Glutamate (R04475, EC 2.6.1.17). Catalysed by acetylornithine/N-succinyldiaminopimelate aminotransferase: GXM_00446.
* L-Homocysteine => L-Methionine. 5-Methyltetrahydrofolate + L-Homocysteine <=> Tetrahydrofolate + L-Methionine (R00946, EC 2.1.1.13). Catalysed by 5-methyltetrahydrofolate--homocysteine methyltransferase: GXM_05713.
* L-Threonine => 2-Oxobutanoate. L-Threonine <=> 2-Oxobutanoate + Ammonia (R00996, EC 4.3.1.19). Catalysed by threonine dehydratase: GXM_02392.
* L-Methionine => S-Adenosyl-L-methionine. Orthophosphate + Diphosphate + S-Adenosyl-L-methionine <=> ATP + L-Methionine + H2O (R00177, EC 2.5.1.6). Catalysed by S-adenosylmethionine synthetase: GXM_04838.
* 3-Phospho-D-glycerate <=> 3-Phosphonooxypyruvate. 3-Phospho-D-glycerate + NAD+ <=> 3-Phosphonooxypyruvate + NADH + H+ (R01513, EC 1.1.1.95). Catalysed by D-3-phosphoglycerate dehydrogenase / 2-oxoglutarate reductase: GXM_02488.
* L-Arogenate => L-Phenylalanine. L-Arogenate <=> L-Phenylalanine + H2O + CO2 (R00691, EC 4.2.1.51). Catalysed by prephenate dehydratase: GXM_03071.
* D-Ribose 5-phosphate => 5-Phospho-alpha-D-ribose 1-diphosphate. ATP + D-Ribose 5-phosphate <=> AMP + 5-Phospho-alpha-D-ribose 1-diphosphate (R01049, EC 2.7.6.1). Catalysed by ribose-phosphate pyrophosphokinase: GXM_06671.
* 3-Methyl-2-oxobutanoic acid => alpha-Isopropylmalate. alpha-Isopropylmalate + CoA <=> Acetyl-CoA + 3-Methyl-2-oxobutanoic acid + H2O (R01213, EC 2.3.3.13). Catalysed by 2-isopropylmalate synthase: GXM_03401, GXM_05744, GXM_05814.
* alpha-Isopropylmalate => (2R,3S)-3-Isopropylmalate. (2R,3S)-3-Isopropylmalate <=> alpha-Isopropylmalate (R10170, EC 4.2.1.33). Catalysed by 3-isopropylmalate/(R)-2-methylmalate dehydratase large subunit: GXM_01449; 3-isopropylmalate/(R)-2-methylmalate dehydratase small subunit: GXM_01448.
* (2R,3S)-3-Isopropylmalate => 4-Methyl-2-oxopentanoate. (2R,3S)-3-Isopropylmalate + NAD+ <=> 4-Methyl-2-oxopentanoate + CO2 + NADH + H+ (R10052, EC 1.1.1.85). Catalysed by 3-isopropylmalate dehydrogenase: GXM_04900.
* L-Aspartate <=> Oxaloacetate. L-Aspartate + 2-Oxoglutarate <=> Oxaloacetate + L-Glutamate (R00355, EC 2.6.1.1). Catalysed by aspartate aminotransferase: GXM_01824.
* L-Glutamate => L-Glutamine. ATP + L-Glutamate + Ammonia <=> ADP + Orthophosphate + L-Glutamine (R00253, EC 6.3.1.2). Catalysed by glutamine synthetase: GXM_01894.
* L-Threonine <=> Glycine. L-Threonine <=> Glycine + Acetaldehyde (R00751, EC 4.1.2.48). Catalysed by threonine aldolase: GXM_05327, GXM_05736.
* Glycine <=> L-Serine. 5,10-Methylenetetrahydrofolate + Glycine + H2O <=> Tetrahydrofolate + L-Serine (R00945, EC 2.1.2.1). Catalysed by glycine hydroxymethyltransferase: GXM_05527.
* L-Serine => Pyruvate. L-Serine <=> Pyruvate + Ammonia (R00220, EC 4.3.1.19). Catalysed by threonine dehydratase: GXM_02392.
* (S)-1-Pyrroline-5-carboxylate => L-Proline. L-Proline + NAD+ <=> (S)-1-Pyrroline-5-carboxylate + NADH + H+ (R01248, EC 1.5.1.2). Catalysed by pyrroline-5-carboxylate reductase: GXM_03987.
* O-Phospho-L-serine => L-Cysteine. O-Phospho-L-serine + Hydrogen sulfide <=> L-Cysteine + Orthophosphate (R07274, EC 2.5.1.47). Catalysed by cysteine synthase: GXM_00921, GXM_02170, GXM_02790, GXM_03568.
* L-Histidinol => L-Histidine. L-Histidinol + 2 NAD+ + H2O <=> L-Histidine + 2 NADH + 2 H+ (R01158, EC 1.1.1.23). Catalysed by histidinol dehydrogenase: GXM_02616.

## Modules complete in this genome
* Lysine biosynthesis, DAP aminotransferase pathway, aspartate => lysine (M00527)
* Cysteine biosynthesis, serine => cysteine (M00021)
* Tryptophan biosynthesis, chorismate => tryptophan (M00023)
* Ornithine biosynthesis, glutamate => ornithine (M00028)
* Citrate cycle, first carbon oxidation, oxaloacetate => 2-oxoglutarate (M00010)
* Glycolysis, core module involving three-carbon compounds (M00002)
* PRPP biosynthesis, ribose-5P => PRPP (M00005)
* Proline biosynthesis, glutamate => proline (M00015)
* Threonine biosynthesis, aspartate => homoserine => threonine (M00018)
* Leucine biosynthesis, 2-oxoisovalerate => 2-oxoisocaproate (M00432)
* Arginine biosynthesis, ornithine => arginine (M00844)
